alpha-Linolenic acid metabolism - Vibrio cholerae O1 2012EL-2176
KEGG pathway vcq00592
Organism: Vibrio cholerae O1 2012EL-2176 (Prokaryotes > Bacteria > other Gammaproteobacteria > Vibrio)
The steps and any description are KEGG's general ones. This genome's genes are matched to them by orthology.
Class: Metabolism > Lipid metabolism

Reactions
* 3-Oxo-OPC8-CoA => OPC6-CoA. OPC6-CoA + Acetyl-CoA <=> CoA + 3-Oxo-OPC8-CoA (R07891, EC 2.3.1.16). Catalysed by acetyl-CoA acyltransferase: EN18_08565, fadA (EN18_17620).
* 3-Oxo-OPC6-CoA => OPC4-CoA. OPC4-CoA + Acetyl-CoA <=> CoA + 3-Oxo-OPC6-CoA (R07895, EC 2.3.1.16). Catalysed by acetyl-CoA acyltransferase: EN18_08565, fadA.
* 3-Oxo-OPC4-CoA => (+)-7-Isojasmonic acid CoA. (+)-7-Isojasmonic acid CoA + Acetyl-CoA <=> CoA + 3-Oxo-OPC4-CoA (R07899, EC 2.3.1.16). Catalysed by acetyl-CoA acyltransferase: EN18_08565, fadA.
* Phosphatidylcholine => (9Z,12Z,15Z)-Octadecatrienoic acid. Phosphatidylcholine + H2O <=> 2-Acyl-sn-glycero-3-phosphocholine + (9Z,12Z,15Z)-Octadecatrienoic acid (R07860, EC 3.1.1.32). Catalysed by cGAMP-activated phospholipase: EN18_17805.
